A KEGG organism pathway
Organism: Polynucleobacter sp. SHI8 (Prokaryotes > Bacteria > Betaproteobacteria > Polynucleobacter)
Derived from the reference map by orthology, which does not show that the pathway is active here.
Only part of this genome's gene assignments is listed here.

[Reactions]
- Sulfate <=> Adenylyl sulfate. ATP + Sulfate <=> Diphosphate + Adenylyl sulfate (R00529, EC 2.7.7.4). Catalysed by sulfate adenylyltransferase subunit 1: cysN (PSHI8_05530); sulfate adenylyltransferase subunit 2: PSHI8_05520.
- Sulfite <=> Hydrogen sulfide. Hydrogen sulfide + 3 NADP+ + 3 H2O <=> Sulfite + 3 NADPH + 3 H+ (R00858, EC 1.8.1.2). Catalysed by sulfite reductase (NADPH) hemoprotein beta-component: cysI (PSHI8_05490).
- 3-(Methylthio)propanoate => 3-(Methylthio)propanoyl-CoA. ATP + 3-(Methylthio)propanoate + CoA <=> AMP + Diphosphate + 3-(Methylthio)propanoyl-CoA (R10820, EC 6.2.1.44). Catalysed by 3-(methylthio)propionyl---CoA ligase: PSHI8_14880.
- L-Serine => O-Acetyl-L-serine. L-Serine + Acetyl-CoA <=> O-Acetyl-L-serine + CoA (R00586, EC 2.3.1.30). Catalysed by serine O-acetyltransferase: cysE (PSHI8_16140).
- Thiosulfate => Sulfate. Thiosulfate + 5 H2O + 8 Ferricytochrome c <=> 2 Sulfate + 8 Ferrocytochrome c + 10 H+ (R10151). Catalysed by L-cysteine S-thiosulfotransferase: PSHI8_07910; L-cysteine S-thiosulfotransferase: PSHI8_07880; sulfur-oxidizing protein SoxZ: soxZ_1 (PSHI8_07900), soxZ_2 (PSHI8_18930).
- Hydrogen sulfide => Sulfur. Hydrogen sulfide + 2 Ferricytochrome c <=> Sulfur + 2 Ferrocytochrome c + 2 H+ (R09499, EC 1.8.2.3). Catalysed by sulfide dehydrogenase [flavocytochrome c] flavoprotein chain: fccB-2 (PSHI8_11010); cytochrome subunit of sulfide dehydrogenase: PSHI8_11000.
- O-Succinyl-L-homoserine + Hydrogen sulfide => Succinate + L-Homocysteine. O-Succinyl-L-homoserine + Hydrogen sulfide <=> L-Homocysteine + Succinate (R01288, EC 2.5.1.-). Catalysed by O-succinylhomoserine sulfhydrylase: metZ (PSHI8_12680).
- L-Homoserine => O-Succinyl-L-homoserine. Succinyl-CoA + L-Homoserine <=> CoA + O-Succinyl-L-homoserine (R01777, EC 2.3.1.46). Catalysed by homoserine O-acetyltransferase/O-succinyltransferase: metX (PSHI8_23080).

The pathway described above: Sulfur metabolism - Polynucleobacter sp. SHI8
KEGG pathway poln00920
Class: Metabolism > Energy metabolism

[Modules complete in this genome]
- Sulfur oxidation, SOX system, thiosulfate => sulfate (M00595)
- Sulfide oxidation, sulfide => sulfur (M00985)
